Pentose and glucuronate interconversions in Prevotella sp. UBA6836
Subsystem of 1947196.0 (lanl/friendlyNets), a genome-scale metabolic model of Prevotella sp. UBA6836. It holds 12 reactions and 12 genes.
The model file names no subsystems; reactions are grouped by the subsystem or pathway that their identifiers have in BiGG, VMH, KEGG or MetaCyc, so a group may be only a fragment of its pathway.

reaction | equation | compartment | EC | gene rule | PMID
rxn01114_c0: ATP:D-ribulose 5-phosphotransferase | D-Ribulose + ATP -> ADP + H+ + D-Ribulose5-phosphate | cytosol | 2.7.1.16, 2.7.1.47 | MCX4293175.1 | -
rxn03043_c0: 5-Dehydro-4-deoxy-D-glucuronate ketol-isomerase | 5-Dehydro-4-deoxy-D-glucuronate <-> 2,5-Diketo-3-deoxy-D-gluconate | cytosol | 5.3.1.17 | MCX4293736.1 | -
rxn01124_c0: 2-Dehydro-3-deoxy-D-gluconate:NAD+ 5-oxidoreductase | 2-keto-3-deoxygluconate + NAD <-> NADH + H+ + 2,5-Diketo-3-deoxy-D-gluconate | cytosol | 1.1.1.125, 1.1.1.127 | MCX4293735.1 | -
rxn01292_c0: L-Arabinose aldose-ketose-isomerase | L-Arabinose <-> L-Ribulose | cytosol | 5.3.1.4 | MCX4293176.1 | -
rxn01763_c0: ATP:L-ribulose 5-phosphotransferase | ATP + L-Ribulose -> ADP + H+ + L-ribulose-5-phosphate | cytosol | 2.7.1.16 | MCX4293175.1 | -
rxn04082_c0: L-ribulose-5-phosphate 4-epimerase | L-ribulose-5-phosphate <-> D-Xylulose5-phosphate | cytosol | 5.1.3.4 | MCX4293177.1 | -
rxn01044_c0: D-xylose aldose-ketose-isomerase | Xylose <-> D-Lyxulose | cytosol | 5.3.1.5 | MCX4293662.1 or MCX4293074.1 | -
rxn01199_c0: ATP:D-xylulose 5-phosphotransferase | D-Lyxulose + ATP -> D-Xylulose5-phosphate + ADP + H+ | cytosol | 2.7.1.17 | MCX4293073.1 | -
rxn00213_c0: UTP:alpha-D-glucose-1-phosphate uridylyltransferase | UTP + Glucose-1-phosphate -> UDP-glucose + PPi | cytosol | 2.7.7.9 | MCX4292951.1 | -
rxn01390_c0: ATP:L-xylulose 1-phosphotransferase | L-Lyxulose + ATP -> L-Xylulose 1-phosphate + ADP + H+ | cytosol | 2.7.1.5 | MCX4294465.1 | -
rxn01122_c0: D-altronate hydro-lyase (2-dehydro-3-deoxy-D-gluconate-forming) | D-Altronate -> H2O + 2-keto-3-deoxygluconate | cytosol | 4.2.1.7 | MCX4293100.1 | -
rxn01394_c0: L-lyxose aldose-ketose-isomerase | L-Lyxulose <-> L-Lyxose | cytosol | 5.3.1.- | MCX4294466.1 | -

Genes: MCX4293073.1, MCX4293177.1, MCX4293175.1, MCX4293736.1, MCX4293176.1, MCX4293662.1, MCX4293074.1, MCX4292951.1, MCX4293735.1, MCX4294465.1, MCX4293100.1, MCX4294466.1